One subsystem of blankName (saracardoso/Metabolic_Models), a genome-scale metabolic model of Homo sapiens: 572 reactions and 55 genes (part 3 of 4).

281. 4HMDGLUCitr
   4-OH-midazolam-glucuronide [endoplasmic reticulum] -> 4-OH-midazolam-glucuronide [cytosol] Closed in the default model.

282. oxidation of midazolam to 4-OH-midazolam in hepatocytes, EC 1.14.13.-, 1.14.14.1
   H+ + NADPH + O2 + Midazolam -> H2O + NADP+ + 4-OH-midazolam  (endoplasmic reticulum)
   Genes: CYP3A5 or CYP3A4
   Evidence: PMID 8689807, 3196361, 8185679, 18256203, 17635335 Closed in the default model.

283. 4OHMDZitr
   4-OH-midazolam [endoplasmic reticulum] -> 4-OH-midazolam [cytosol] Closed in the default model.

284. efflux of 4-OH-midazolam into hepatic vein
   4-OH-midazolam [cytosol] -> 4-OH-midazolam [extracellular]
   Evidence: PMID 18256203, 7199324 Closed in the default model.

285. oxidation of triol metabolite to 3-keto-5,6,-dihydroxy-pravastatin in hepatocytes, EC 1.14.13.-
   H+ + NADPH + O2 + triol metabolite of pravastatin -> 2 H2O + NADP+ + 3-keto-5,6,-dihydroxy-pravastatin  (endoplasmic reticulum)
   Genes: CYP3A4
   Evidence: PMID 9929499, 1680649, 9804052, 11192474 Closed in the default model.

286. 56DHPVSitr
   3-keto-5,6,-dihydroxy-pravastatin [endoplasmic reticulum] -> 3-keto-5,6,-dihydroxy-pravastatin [cytosol] Closed in the default model.

287. efflux of 3-keto-5,6,-dihydroxy-pravastatin into bile
   ATP [cytosol] + H2O [cytosol] + 3-keto-5,6,-dihydroxy-pravastatin [cytosol] -> ADP [cytosol] + H+ [cytosol] + Pi [cytosol] + 3-keto-5,6,-dihydroxy-pravastatin [extracellular]
   Genes: ABCC2 or ABCB11 or ABCG2
   Evidence: PMID 16714062, 17177112 Closed in the default model.

288. exit of 3-keto-5,6,-dihydroxy-pravastatin into hepatic vein
   3-keto-5,6,-dihydroxy-pravastatin [cytosol] -> 3-keto-5,6,-dihydroxy-pravastatin [extracellular]
   Evidence: PMID 1680649, 11192473, 9804052, 16714062, 18563955 Closed in the default model.

289. glucuronidation of 5-hydroxy-fluvastatin
   UDP-glucuronate + 5-hydroxy-fluvastatin -> H+ + UDP + 5-hydroxy-fluvastatin-glucuronide  (endoplasmic reticulum)
   Evidence: PMID 8104114 Closed in the default model.

290. oxidation of fluvastatin to 5-hydroxy-fluvastatin in hepatocytes, EC 1.14.13.-, 1.14.14.1
   H+ + NADPH + O2 + fluvastatin -> H2O + NADP+ + 5-hydroxy-fluvastatin  (endoplasmic reticulum)
   Genes: CYP2D6 or CYP2C9 or CYP2C8 or CYP3A4
   Evidence: PMID 10064574, 11368292, 8104114, 9804052 Closed in the default model.

291. glucuronidation of 6-hydroxy-fluvastatin
   UDP-glucuronate + 5-hydroxy-fluvastatin -> H+ + UDP + 6-hydroxy-fluvastatin-glucuronide  (endoplasmic reticulum)
   Evidence: PMID 8104114 Closed in the default model.

292. 5OHFVSitr
   5-hydroxy-fluvastatin [endoplasmic reticulum] -> 5-hydroxy-fluvastatin [cytosol] Closed in the default model.

293. efflux of 5-hydroxy-fluvastatin into bile for excretion into faeces
   ATP [cytosol] + H2O [cytosol] + 5-hydroxy-fluvastatin [cytosol] -> ADP [cytosol] + H+ [cytosol] + Pi [cytosol] + 5-hydroxy-fluvastatin [extracellular] Closed in the default model.

294. excretion of 6-alpha-OH-gliclazide into bile
   ATP [cytosol] + H2O [cytosol] + 6-alpha-OH-gliclazide [cytosol] -> ADP [cytosol] + H+ [cytosol] + Pi [cytosol] + 6-alpha-OH-gliclazide [extracellular]
   Evidence: PMID 1794262 Closed in the default model.

295. oxidation of gliclazide to 6-alpha-OH-gliclazide in hepatocytes
   H+ + NADPH + O2 + Gliclazide -> H2O + NADP+ + 6-alpha-OH-gliclazide  (endoplasmic reticulum)
   Evidence: PMID 18204476, 1794262, 17517049, 8825191, 3984386 Closed in the default model.

296. 6AHGLZitr
   6-alpha-OH-gliclazide [endoplasmic reticulum] -> 6-alpha-OH-gliclazide [cytosol] Closed in the default model.

297. excretion of 6-alpha-OH-gliclazide into hepatic vein
   6-alpha-OH-gliclazide [cytosol] -> 6-alpha-OH-gliclazide [extracellular]
   Evidence: PMID 8825191 Closed in the default model.

298. excretion of 6-beta-OH-gliclazide into bile
   ATP [cytosol] + H2O [cytosol] + 6-beta-OH-gliclazide [cytosol] -> ADP [cytosol] + H+ [cytosol] + Pi [cytosol] + 6-beta-OH-gliclazide [extracellular]
   Evidence: PMID 1794262 Closed in the default model.

299. excretion of 6-beta-OH-gliclazide-glucuronide into bile
   ATP [cytosol] + H2O [cytosol] + 6-beta-OH-gliclazide-glucuronide [cytosol] -> ADP [cytosol] + H+ [cytosol] + Pi [cytosol] + 6-beta-OH-gliclazide-glucuronide [extracellular]
   Evidence: PMID 1794262 Closed in the default model.

300. glucuronidation of 6-beta-OH-gliclazide-glucuronide in hepatocytes
   UDP-glucuronate + 6-beta-OH-gliclazide -> H+ + UDP + 6-beta-OH-gliclazide-glucuronide  (endoplasmic reticulum)
   Evidence: PMID 3984386 Closed in the default model.

301. 6BHGLZGLCitr
   6-beta-OH-gliclazide-glucuronide [endoplasmic reticulum] -> 6-beta-OH-gliclazide-glucuronide [cytosol] Closed in the default model.

302. excretion of 6-beta-OH-gliclazide-glucuronide into hepatic vein
   6-beta-OH-gliclazide-glucuronide [cytosol] -> 6-beta-OH-gliclazide-glucuronide [extracellular]
   Evidence: PMID 8825191 Closed in the default model.

303. oxidation of gliclazide to 6-beta-OH-gliclazide in hepatocytes, EC 1.14.13.-, 1.14.14.1
   H+ + NADPH + O2 + Gliclazide -> H2O + NADP+ + 6-beta-OH-gliclazide  (endoplasmic reticulum)
   Genes: CYP2D6 or CYP2C9 or CYP2C8 or CYP2C19
   Evidence: PMID 18204476, 1794262, 17517049, 8825191, 3984386 Closed in the default model.

304. 6BHGLZitr
   6-beta-OH-gliclazide [endoplasmic reticulum] -> 6-beta-OH-gliclazide [cytosol] Closed in the default model.

305. excretion of 6-beta-OH-gliclazide into hepatic vein
   6-beta-OH-gliclazide [cytosol] -> 6-beta-OH-gliclazide [extracellular]
   Evidence: PMID 8825191 Closed in the default model.

306. oxidation of 6-exomethylene simvastatin to 6-beta-hydroxy carboxy simvastatin lactone form, EC 1.14.13.-, 1.14.14.1
   NADPH + 2 O2 + 6'-exomethylene-simvastatin-lactone form -> H2O2 + NADP+ + 6'-beta-carboxy-simvastatin-lactone form  (endoplasmic reticulum)
   Genes: CYP2D6 or CYP3A5 or CYP2C8 or CYP3A4
   Evidence: PMID 9321523, 9804052, 1976071, 1971563, 15998357, 9217719, 16388406 Closed in the default model.

307. efflux of 6-epipravastatin into bile
   ATP [cytosol] + H2O [cytosol] + 6-epipravastatin [cytosol] -> ADP [cytosol] + H+ [cytosol] + Pi [cytosol] + 6-epipravastatin [extracellular]
   Genes: ABCC2 or ABCB11 or ABCG2
   Evidence: PMID 16714062, 17177112 Closed in the default model.

308. uptake of 6-epi-pravastatin by hepatocytes
   HCO3- [cytosol] + 6-epipravastatin [extracellular] -> HCO3- [extracellular] + 6-epipravastatin [cytosol]
   Genes: SLCO1B1 or SLCO2B1
   Evidence: PMID 17177112 Closed in the default model.

309. 6-epi-pravastatin exit into portal blood
   6-epipravastatin [cytosol] -> 6-epipravastatin [extracellular]
   Evidence: PMID 11192473 Closed in the default model.

310. isomerization of pravastatin to 6-epi-pravastatin in hepatocytes
   pravastatin -> 6-epipravastatin  (cytosol)
   Evidence: PMID 9929499, 1680649, 11192473, 9804052 Closed in the default model.

311. oxidation of 6-exomethylene simvastatin to 6-beta-hydroxy methyl simvastatin, EC 1.14.13.-, 1.14.14.1
   H+ + H2O + NADPH + O2 + 6'-exomethylene-simvastatin-lactone form -> H2O2 + NADP+ + 6'-beta-hydroxy-methyl-simvastatin-lactone form  (endoplasmic reticulum)
   Genes: CYP2D6 or CYP3A5 or CYP2C8 or CYP3A4
   Evidence: PMID 9321523, 9804052, 1976071, 1971563, 15998357, 9217719, 16388406 Closed in the default model.

312. conversion of 6-beta-hydroxy simvastatin lactone to acid form, EC 3.1.1.2
   H2O + 6'-beta-hydroxy simvastatin lactone -> H+ + 6'-beta-hydroxy simvastatin acid  (cytosol)
   Genes: PON3
   Evidence: PMID 1976071, 9321523 Closed in the default model.

313. efflux of 6-beta-hydroxy simvastatin acid into bile
   ATP [cytosol] + H2O [cytosol] + 6'-beta-hydroxy simvastatin acid [cytosol] -> ADP [cytosol] + H+ [cytosol] + Pi [cytosol] + 6'-beta-hydroxy simvastatin acid [extracellular] Closed in the default model.

314. oxidation of simvastatin to 6-beta-hydroxy simvastatin, EC 1.14.13.-, 1.14.14.1
   H+ + NADPH + O2 + simvastatin lactone form -> H2O + NADP+ + 6'-beta-hydroxy simvastatin lactone  (endoplasmic reticulum)
   Genes: CYP2D6 or CYP3A5 or CYP2C8 or CYP3A4
   Evidence: PMID 9321523, 9804052, 1976071, 1971563, 15998357, 9217719, 16388406 Closed in the default model.

315. 6HSMVitr
   6'-beta-hydroxy simvastatin lactone [endoplasmic reticulum] -> 6'-beta-hydroxy simvastatin lactone [cytosol] Closed in the default model.

316. oxidation of simvastatin to 6-exomethylene lactone form, EC 1.14.13.-, 1.14.14.1
   H+ + NADPH + O2 + simvastatin lactone form -> 2 H2O + NADP+ + 6'-exomethylene-simvastatin-lactone form  (endoplasmic reticulum)
   Genes: CYP2D6 or CYP3A5 or CYP2C8 or CYP3A4
   Evidence: PMID 9321523, 9804052, 1976071, 1971563, 15998357, 9217719, 16388406 Closed in the default model.

317. oxidation of fluvastatin to 6-hydroxy-fluvastatin in hepatocytes, EC 1.14.13.-
   H+ + NADPH + O2 + fluvastatin -> H2O + NADP+ + 6-hydroxy-fluvastatin  (endoplasmic reticulum)
   Genes: CYP2C9
   Evidence: PMID 10064574, 11368292, 8104114, 9804052 Closed in the default model.

318. excretion of 7-alpha-OH-gliclazide into bile
   ATP [cytosol] + H2O [cytosol] + 7-alpha-OH-gliclazide [cytosol] -> ADP [cytosol] + H+ [cytosol] + Pi [cytosol] + 7-alpha-OH-gliclazide [extracellular]
   Evidence: PMID 1794262 Closed in the default model.

319. oxidation of gliclazide to 7-alpha-OH-gliclazide in hepatocytes
   H+ + NADPH + O2 + Gliclazide -> H2O + NADP+ + 7-alpha-OH-gliclazide  (endoplasmic reticulum)
   Evidence: PMID 18204476, 1794262, 17517049, 8825191, 3984386 Closed in the default model.

320. 7AHGLZitr
   7-alpha-OH-gliclazide [endoplasmic reticulum] -> 7-alpha-OH-gliclazide [cytosol] Closed in the default model.

321. excretion of 7-alpha-OH-gliclazide into hepatic vein
   7-alpha-OH-gliclazide [cytosol] -> 7-alpha-OH-gliclazide [extracellular]
   Evidence: PMID 8825191 Closed in the default model.

322. excretion of 7-beta-OH-gliclazide into bile
   ATP [cytosol] + H2O [cytosol] + 7-beta-OH-gliclazide [cytosol] -> ADP [cytosol] + H+ [cytosol] + Pi [cytosol] + 7-beta-OH-gliclazide [extracellular]
   Evidence: PMID 1794262 Closed in the default model.

323. excretion of 7-beta-OH-gliclazide-glucuronide into bile
   ATP [cytosol] + H2O [cytosol] + 7-beta-OH-gliclazide-glucuronide [cytosol] -> ADP [cytosol] + H+ [cytosol] + Pi [cytosol] + 7-beta-OH-gliclazide-glucuronide [extracellular]
   Evidence: PMID 1794262 Closed in the default model.

324. glucuronidation of 7-beta-OH-gliclazide-glucuronide in hepatocytes
   UDP-glucuronate + 7-beta-OH-gliclazide -> H+ + UDP + 7-beta-OH-gliclazide-glucuronide  (endoplasmic reticulum)
   Evidence: PMID 3984386 Closed in the default model.

325. 7BHGLZGLCitr
   7-beta-OH-gliclazide-glucuronide [endoplasmic reticulum] -> 7-beta-OH-gliclazide-glucuronide [cytosol] Closed in the default model.

326. excretion of 7-beta-OH-gliclazide-glucuronide into hepatic vein
   7-beta-OH-gliclazide-glucuronide [cytosol] -> 7-beta-OH-gliclazide-glucuronide [extracellular]
   Evidence: PMID 8825191 Closed in the default model.

327. oxidation of gliclazide to 7-beta-OH-gliclazide in hepatocytes, EC 1.14.13.-, 1.14.14.1
   H+ + NADPH + O2 + Gliclazide -> H2O + NADP+ + 7-beta-OH-gliclazide  (endoplasmic reticulum)
   Genes: CYP2C9 or CYP2C8 or CYP2C19
   Evidence: PMID 18204476, 1794262, 17517049, 8825191, 3984386 Closed in the default model.

328. 7BHGLZitr
   7-beta-OH-gliclazide [endoplasmic reticulum] -> 7-beta-OH-gliclazide [cytosol] Closed in the default model.

329. excretion of 7-beta-OH-gliclazide into hepatic vein
   7-beta-OH-gliclazide [cytosol] -> 7-beta-OH-gliclazide [extracellular]
   Evidence: PMID 8825191 Closed in the default model.

330. efflux of acetaminophen by P-gp from the enterocytes into lumen, EC 3.6.3.44
   ATP [cytosol] + H2O [cytosol] + acetaminophen/paracetamol [cytosol] -> ADP [cytosol] + H+ [cytosol] + Pi [cytosol] + acetaminophen/paracetamol [extracellular]
   Genes: ABCB1
   Evidence: PMID 16930294, 20955690

331. uptake of acetaminophen by enterocytes
   acetaminophen/paracetamol [extracellular] <-> acetaminophen/paracetamol [cytosol]
   Evidence: PMID 8165189, 34689

332. ACMPitr
   acetaminophen/paracetamol [cytosol] -> acetaminophen/paracetamol [endoplasmic reticulum] Closed in the default model.

333. glucuronidation of acetaminophen in hepatocytes, EC 2.4.1.17
   UDP-glucuronate + acetaminophen/paracetamol -> H+ + UDP + Acetaminophen glucuronide  (endoplasmic reticulum)
   Genes: UGT1A6 or UGT1A9 or UGT1A1
   Evidence: PMID 11714888, 11215692 Closed in the default model.

334. ACMPGLUitr
   Acetaminophen glucuronide [endoplasmic reticulum] -> Acetaminophen glucuronide [cytosol] Closed in the default model.

335. efflux of acetaminophen-glucuronide-conjugate from enterocytes into portal blood
   ATP [cytosol] + H2O [cytosol] + Acetaminophen glucuronide [cytosol] -> ADP [cytosol] + H+ [cytosol] + Pi [cytosol] + Acetaminophen glucuronide [extracellular]
   Genes: ABCC3 Closed in the default model.

336. uptake of acetaminophen-glucuronide-conjugate by the hepatocytes
   ATP [cytosol] + H2O [cytosol] + Acetaminophen glucuronide [extracellular] -> ADP [cytosol] + H+ [cytosol] + Pi [cytosol] + Acetaminophen glucuronide [cytosol]
   Genes: ABCC3 Closed in the default model.

337. NAPQIhr
   H+ + NADPH + O2 + acetaminophen/paracetamol -> 2 H2O + NADP+ + NAPQI  (endoplasmic reticulum) Closed in the default model.

338. TMACMPhr
   5 H+ + 6 NADPH + O2 + SAM + NAPQI + PAPS -> 5 H2O + 6 NADP+ + SAH + thiomethyl-conjugate-acetaminophen + PAP  (endoplasmic reticulum) Closed in the default model.

339. PAPitr
   PAP [endoplasmic reticulum] -> PAP [cytosol] Closed in the default model.

340. glucuronidation of thiomethyl-acetaminophen conjugate in hepatocytes
   UDP-glucuronate + thiomethyl-conjugate-acetaminophen -> H+ + UDP + glucuronide-thiomethyl-acetaminophen conjugate  (endoplasmic reticulum)
   Evidence: PMID 1026559 Closed in the default model.

341. formation of thiomethyl-sulphoxide-conjugate of acetaminophen in hepatocytes
   H+ + NADPH + O2 + thiomethyl-conjugate-acetaminophen -> H2O + NADP+ + thiomethyl-sulphoxide-conjugate-acetaminophen  (endoplasmic reticulum)
   Evidence: PMID 11215692 Closed in the default model.

342. glucuronidation of thiomethyl-sulphoxide-conjugate of acetaminophen in hepatocytes
   UDP-glucuronate + thiomethyl-sulphoxide-conjugate-acetaminophen -> H+ + UDP + thiomethyl-sulphoxide-acetaminophen-glucuronide  (endoplasmic reticulum)
   Evidence: PMID 1026559 Closed in the default model.

343. THSACMPitr
   thiomethyl-sulphoxide-conjugate-acetaminophen [endoplasmic reticulum] -> thiomethyl-sulphoxide-conjugate-acetaminophen [cytosol] Closed in the default model.

344. TMACMPitr
   thiomethyl-conjugate-acetaminophen [endoplasmic reticulum] -> thiomethyl-conjugate-acetaminophen [cytosol] Closed in the default model.

345. uptake of acetaminophen by the hepatocytes
   ATP [cytosol] + H2O [cytosol] + acetaminophen/paracetamol [extracellular] -> ADP [cytosol] + H+ [cytosol] + Pi [cytosol] + acetaminophen/paracetamol [cytosol]
   Genes: ABCC3 Closed in the default model.

346. uptake of acetaminophen-glutathione-conjugate into the enterocytes
   acetaminophen-glutathione-conjugate [extracellular] -> acetaminophen-glutathione-conjugate [cytosol]
   Evidence: PMID 533560 Closed in the default model.

347. efflux of acetaminophen-glutathione-conjugate from enterocytes into portal blood
   ATP [cytosol] + H2O [cytosol] + acetaminophen-glutathione-conjugate [cytosol] -> ADP [cytosol] + H+ [cytosol] + Pi [cytosol] + acetaminophen-glutathione-conjugate [extracellular]
   Genes: ABCC3 Closed in the default model.

348. uptake of acetaminophen-glutathione-conjugate by the hepatocytes
   ATP [cytosol] + H2O [cytosol] + acetaminophen-glutathione-conjugate [extracellular] -> ADP [cytosol] + H+ [cytosol] + Pi [cytosol] + acetaminophen-glutathione-conjugate [cytosol]
   Genes: ABCC3 Closed in the default model.

349. ACMPGLUTitr
   acetaminophen-glutathione-conjugate [cytosol] -> acetaminophen-glutathione-conjugate [endoplasmic reticulum] Closed in the default model.

350. ACMPGLUTTRsc
   acetaminophen-glutathione-conjugate -> glutamate + cysteine-conjugate-acetaminophen + glycine  (endoplasmic reticulum) Closed in the default model.

351. GLYitr
   glycine [endoplasmic reticulum] -> glycine [cytosol] Closed in the default model.

352. CYSACMPitr
   cysteine-conjugate-acetaminophen [endoplasmic reticulum] -> cysteine-conjugate-acetaminophen [cytosol] Closed in the default model.

353. acetylation of cysteine-conjugate-acetaminophen in hepatocytes
   acetyl-CoA + cysteine-conjugate-acetaminophen -> CoA + H+ + acetaminophen-mercapturate-conjugate/N-acetyl-cysteine-acetaminophen  (cytosol)
   Evidence: PMID 11215692 Closed in the default model.

354. efflux of acetaminophen-mercapturate-conjugate from enterocytes into portal blood
   ATP [cytosol] + H2O [cytosol] + acetaminophen-mercapturate-conjugate/N-acetyl-cysteine-acetaminophen [cytosol] -> ADP [cytosol] + H+ [cytosol] + Pi [cytosol] + acetaminophen-mercapturate-conjugate/N-acetyl-cysteine-acetaminophen [extracellular]
   Genes: ABCC3 Closed in the default model.

355. uptake of acetaminophen-mercapturate-conjugate by the hepatocytes
   ATP [cytosol] + H2O [cytosol] + acetaminophen-mercapturate-conjugate/N-acetyl-cysteine-acetaminophen [extracellular] -> ADP [cytosol] + H+ [cytosol] + Pi [cytosol] + acetaminophen-mercapturate-conjugate/N-acetyl-cysteine-acetaminophen [cytosol]
   Genes: ABCC3 Closed in the default model.

356. efflux of cysteine-conjugate-acetaminophen into hepatic vein
   ATP [cytosol] + H2O [cytosol] + cysteine-conjugate-acetaminophen [cytosol] -> ADP [cytosol] + H+ [cytosol] + Pi [cytosol] + cysteine-conjugate-acetaminophen [extracellular]
   Evidence: PMID 1026559, 11215692 Closed in the default model.

357. alternative pathway for formation of AM19 from AM1 in hepatocytes, EC 1.14.13.-, 1.14.14.1
   H+ + NADPH + O2 + AM1 (cyclosporine) -> H2O + NADP+ + AM19 (cyclosporine)  (endoplasmic reticulum)
   Genes: CYP3A5 or CYP3A4
   Evidence: PMID 8595701 Closed in the default model.

358. AM19CSitr
   AM19 (cyclosporine) [endoplasmic reticulum] -> AM19 (cyclosporine) [cytosol] Closed in the default model.

359. efflux of AM19-cyclosporine into bile
   ATP [cytosol] + H2O [cytosol] + AM19 (cyclosporine) [cytosol] -> ADP [cytosol] + H+ [cytosol] + Pi [cytosol] + AM19 (cyclosporine) [extracellular]
   Evidence: PMID 8361996, 8595701, 3276417, 1788988 Closed in the default model.

360. efflux of AM19-cyclosporine into hepatic vein
   AM19 (cyclosporine) [cytosol] -> AM19 (cyclosporine) [extracellular]
   Evidence: PMID 8361996, 8595701, 3276417, 1788988 Closed in the default model.

361. oxidation of AM9 to AM19 (cyclosporine) in hepatocytes
   H+ + NADPH + O2 + AM9 (cyclosporine) -> H2O + NADP+ + AM19 (cyclosporine)  (endoplasmic reticulum)
   Evidence: PMID 8361996, 2568911, 10503812 Closed in the default model.

362. demethylation of AM1A to AM1A4N in hepatocytes
   H+ + SAH + AM1A (cyclosporine) -> SAM + AM1A4N (cyclosporine)  (cytosol)
   Evidence: PMID 8361996, 2568911, 10503812 Closed in the default model.

363. efflux of AM1A4N-cyclosporine into bile
   ATP [cytosol] + H2O [cytosol] + AM1A4N (cyclosporine) [cytosol] -> ADP [cytosol] + H+ [cytosol] + Pi [cytosol] + AM1A4N (cyclosporine) [extracellular]
   Evidence: PMID 1788988, 8361996, 8595701, 3276417 Closed in the default model.

364. oxidation of AM1c to AM1Ac in hepatocytes (alternative mechanism)
   O2 + AM1c (cyclosporine) -> H+ + H2O + AM1Ac (cyclosporine)  (endoplasmic reticulum)
   Evidence: PMID 8595701, 8361996 Closed in the default model.

365. formation of AM1A-cyclosporine in hepatocytes
   NADPH + O2 + AM1AL (cyclosporine) -> H2O + NADP+ + AM1A (cyclosporine)  (endoplasmic reticulum)
   Evidence: PMID 8361996, 2568911, 10503812 Closed in the default model.

366. AM1ACSitr
   AM1A (cyclosporine) [endoplasmic reticulum] -> AM1A (cyclosporine) [cytosol] Closed in the default model.

367. efflux of AM1A-cyclosporine into bile
   ATP [cytosol] + H2O [cytosol] + AM1A (cyclosporine) [cytosol] -> ADP [cytosol] + H+ [cytosol] + Pi [cytosol] + AM1A (cyclosporine) [extracellular]
   Evidence: PMID 8361996, 8595701, 3276417, 1788988 Closed in the default model.

368. efflux of AM1A (cyclosporine) into portal blood
   AM1A (cyclosporine) [cytosol] -> AM1A (cyclosporine) [extracellular]
   Evidence: PMID 8849485, 1389941, 8361996, 8595701 Closed in the default model.

369. formation of AM1AL-cyclosporine in hepatocytes
   NADP+ + AM1 (cyclosporine) -> H+ + NADPH + AM1AL (cyclosporine)  (cytosol)
   Evidence: PMID 8361996, 2568911, 10503812 Closed in the default model.

370. efflux of AM1AL-cyclosporine into bile
   ATP [cytosol] + H2O [cytosol] + AM1AL (cyclosporine) [cytosol] -> ADP [cytosol] + H+ [cytosol] + Pi [cytosol] + AM1AL (cyclosporine) [extracellular]
   Evidence: PMID 1788988, 8361996, 8595701, 3276417 Closed in the default model.

371. efflux of AM1AL (cyclosporine) into portal blood
   AM1AL (cyclosporine) [cytosol] -> AM1AL (cyclosporine) [extracellular]
   Evidence: PMID 8849485, 1389941, 8361996, 8595701 Closed in the default model.

372. AM1ALCSitr
   AM1AL (cyclosporine) [cytosol] -> AM1AL (cyclosporine) [endoplasmic reticulum] Closed in the default model.

373. demethylation of AM1c9 to AM1c4N9 in hepatocytes (alternative mechanism)
   H+ + SAH + AM1c9 (cyclosporine) -> SAM + AM1c4N9 (cyclosporine)  (cytosol)
   Evidence: PMID 8595701, 8361996 Closed in the default model.

374. efflux of AM1c4N9-cyclosporine into bile
   ATP [cytosol] + H2O [cytosol] + AM1c4N9 (cyclosporine) [cytosol] -> ADP [cytosol] + H+ [cytosol] + Pi [cytosol] + AM1c4N9 (cyclosporine) [extracellular]
   Evidence: PMID 1788988, 8361996, 8595701, 3276417 Closed in the default model.

375. oxidation of AM1c to AM1c9 in hepatocytes (alternative mechanism)
   H+ + NADPH + O2 + AM1c (cyclosporine) -> H2O + NADP+ + AM1c9 (cyclosporine)  (endoplasmic reticulum)
   Evidence: PMID 8595701, 8361996 Closed in the default model.

376. AM1C9CSitr
   AM1c9 (cyclosporine) [endoplasmic reticulum] -> AM1c9 (cyclosporine) [cytosol] Closed in the default model.

377. efflux of AM1c9-cyclosporine into bile
   ATP [cytosol] + H2O [cytosol] + AM1c9 (cyclosporine) [cytosol] -> ADP [cytosol] + H+ [cytosol] + Pi [cytosol] + AM1c9 (cyclosporine) [extracellular]
   Evidence: PMID 8361996, 8595701, 3276417, 1788988 Closed in the default model.

378. efflux of AM1c9-cyclosporine into hepatic vein
   AM1c9 (cyclosporine) [cytosol] -> AM1c9 (cyclosporine) [extracellular]
   Evidence: PMID 8361996, 8595701, 3276417, 1788988 Closed in the default model.

379. oxidation of cyclosporine to AM1c in hepatocytes
   H+ + NADPH + O2 + cyclosporine -> H2O + NADP+ + AM1c (cyclosporine)  (endoplasmic reticulum)
   Evidence: PMID 8361996, 2568911, 10503812 Closed in the default model.

380. glucuronidation of AM1c in hepatocytes
   UDP-glucuronate + AM1c (cyclosporine) -> H+ + UDP + AM1c-glucuronide (cyclosporine)  (endoplasmic reticulum)
   Evidence: PMID 8361996 Closed in the default model.

381. AM1CCSitr
   AM1c (cyclosporine) [endoplasmic reticulum] -> AM1c (cyclosporine) [cytosol] Closed in the default model.

382. efflux of AM1c-cyclosporine into bile
   ATP [cytosol] + H2O [cytosol] + AM1c (cyclosporine) [cytosol] -> ADP [cytosol] + H+ [cytosol] + Pi [cytosol] + AM1c (cyclosporine) [extracellular]
   Evidence: PMID 8361996, 8595701, 3276417, 1788988 Closed in the default model.

383. efflux of AM1c-cyclosporine into hepatic vein
   AM1c (cyclosporine) [cytosol] -> AM1c (cyclosporine) [extracellular]
   Evidence: PMID 8361996, 8595701, 3276417, 1788988 Closed in the default model.

384. oxidation of cyclosporine to AM1 in hepatocytes, EC 1.14.13.-, 1.14.14.1
   H+ + NADPH + O2 + cyclosporine -> H2O + NADP+ + AM1 (cyclosporine)  (endoplasmic reticulum)
   Genes: CYP3A5 or CYP3A4
   Evidence: PMID 8361996, 2568911, 10503812 Closed in the default model.

385. AM1CSAitr
   AM1 (cyclosporine) [endoplasmic reticulum] -> AM1 (cyclosporine) [cytosol] Closed in the default model.

386. efflux of AM1 (cyclosporine) into portal blood
   AM1 (cyclosporine) [cytosol] -> AM1 (cyclosporine) [extracellular]
   Evidence: PMID 8849485, 1389941, 8361996, 8595701 Closed in the default model.

387. efflux of AM1-cyclosporine into bile
   ATP [cytosol] + H2O [cytosol] + AM1 (cyclosporine) [cytosol] -> ADP [cytosol] + H+ [cytosol] + Pi [cytosol] + AM1 (cyclosporine) [extracellular]
   Evidence: PMID 8361996, 8595701, 3276417, 1788988 Closed in the default model.

388. demethylation of AM9 to AM4N9 in hepatocytes
   H+ + SAH + AM9 (cyclosporine) -> SAM + AM4N9 (cyclosporine)  (cytosol)
   Evidence: PMID 8361996, 2568911, 10503812 Closed in the default model.

389. efflux of AM4N9-cyclosporine into hepatic vein
   AM4N9 (cyclosporine) [cytosol] -> AM4N9 (cyclosporine) [extracellular]
   Evidence: PMID 8361996, 8595701, 3276417, 1788988 Closed in the default model.

390. efflux of AM4N9-cyclosporine into bile
   ATP [cytosol] + H2O [cytosol] + AM4N9 (cyclosporine) [cytosol] -> ADP [cytosol] + H+ [cytosol] + Pi [cytosol] + AM4N9 (cyclosporine) [extracellular]
   Evidence: PMID 8361996, 8595701, 3276417, 1788988 Closed in the default model.

391. oxidation of AM4N to AM4N9 in hepatocytes
   H+ + NADPH + O2 + AM4N (cyclosporine) -> H2O + NADP+ + AM4N9 (cyclosporine)  (endoplasmic reticulum)
   Evidence: PMID 8361996, 2568911, 10503812 Closed in the default model.

392. AM4N9CSitr
   AM4N9 (cyclosporine) [endoplasmic reticulum] -> AM4N9 (cyclosporine) [cytosol] Closed in the default model.

393. demethylation of cyclosporine to AM4N in hepatocytes
   H+ + SAH + cyclosporine -> SAM + AM4N (cyclosporine)  (cytosol)
   Evidence: PMID 8361996, 2568911, 10503812 Closed in the default model.

394. efflux of AM4N-cyclosporine into bile
   ATP [cytosol] + H2O [cytosol] + AM4N (cyclosporine) [cytosol] -> ADP [cytosol] + H+ [cytosol] + Pi [cytosol] + AM4N (cyclosporine) [extracellular]
   Evidence: PMID 8361996, 8595701, 3276417, 1788988 Closed in the default model.

395. efflux of AM4N (cyclosporine) into portal blood
   AM4N (cyclosporine) [cytosol] -> AM4N (cyclosporine) [extracellular]
   Evidence: PMID 8849485, 1389941, 8361996, 8595701 Closed in the default model.

396. AM4NCSitr
   AM4N (cyclosporine) [cytosol] -> AM4N (cyclosporine) [endoplasmic reticulum] Closed in the default model.

397. oxidation of cyclosporine to AM9 in hepatocytes, EC 1.14.13.-, 1.14.14.1
   H+ + NADPH + O2 + cyclosporine -> H2O + NADP+ + AM9 (cyclosporine)  (endoplasmic reticulum)
   Genes: CYP3A5 or CYP3A4
   Evidence: PMID 8361996, 2568911, 10503812 Closed in the default model.

398. AM9CSAitr
   AM9 (cyclosporine) [endoplasmic reticulum] -> AM9 (cyclosporine) [cytosol] Closed in the default model.

399. efflux of AM9-cyclosporine into bile
   ATP [cytosol] + H2O [cytosol] + AM9 (cyclosporine) [cytosol] -> ADP [cytosol] + H+ [cytosol] + Pi [cytosol] + AM9 (cyclosporine) [extracellular]
   Evidence: PMID 8361996, 8595701, 3276417, 1788988 Closed in the default model.

400. efflux of AM9 (cyclosporine) into portal blood
   AM9 (cyclosporine) [cytosol] -> AM9 (cyclosporine) [extracellular]
   Evidence: PMID 8849485, 1389941, 8361996, 8595701 Closed in the default model.

401. uptake of atorvastatin by enterocytes by MCT1
   H+ [extracellular] + atorvastatin-acid [extracellular] <-> H+ [cytosol] + atorvastatin-acid [cytosol]
   Genes: SLC16A1
   Evidence: PMID 10751037, 14695265, 9639576

402. efflux of atorvastatin acid by P-gp from the enterocytes into lumen, EC 3.6.3.44
   ATP [cytosol] + H2O [cytosol] + atorvastatin-acid [cytosol] -> ADP [cytosol] + H+ [cytosol] + Pi [cytosol] + atorvastatin-acid [extracellular]
   Genes: ABCB1
   Evidence: PMID 10751037, 15616150

403. uptake of atorvastatin by enterocytes
   HCO3- [cytosol] + atorvastatin-acid [extracellular] -> HCO3- [extracellular] + atorvastatin-acid [cytosol]
   Genes: SLCO2B1 Closed in the default model.

404. lactonization of atorvastatin in hepatocytes
   ATP + atorvastatin-acid -> AMP + PPi + atorvastatin-lactone  (cytosol)
   Evidence: PMID 11038166, 14531725, 11950779 Closed in the default model.

405. conversion of lactone to acid form of atorvastatin in hepatocytes, EC 3.1.1.2
   H2O + atorvastatin-lactone -> H+ + atorvastatin-acid  (cytosol)
   Genes: PON3
   Evidence: PMID 11038166, 14531725, 11950779 Closed in the default model.

406. ATVACIDitr
   atorvastatin-acid [cytosol] -> atorvastatin-acid [endoplasmic reticulum] Closed in the default model.

407. glucuronidation of atorvastatin to atorvastatin acyl glucuronide (G2) in hepatocytes, EC 2.4.1.17
   UDP-glucuronate + atorvastatin-acid -> UDP + atorvastatin-acyl-glucuronide / G2  (endoplasmic reticulum)
   Genes: UGT2B7 or UGT1A1 or UGT1A8 or UGT1A3 or UGT1A4
   Evidence: PMID 17470524 Closed in the default model.

408. spontaneous conversion of glucuronide (G2) to lactone form of atorvastatin
   atorvastatin-acyl-glucuronide / G2 -> glucuronate + atorvastatin-lactone  (endoplasmic reticulum)
   Evidence: PMID 17470524 Closed in the default model.

409. glucuronidation of atorvastatin lactone to atorvastain lactone ether glucuronide (G3) in hepatocytes, EC 2.4.1.17
   UDP-glucuronate + atorvastatin-lactone -> H+ + UDP + atorvastatin-lactone-ether-glucuronide / G3  (endoplasmic reticulum)
   Genes: UGT2B7 or UGT1A1 or UGT1A8 or UGT1A3 or UGT1A4
   Evidence: PMID 17470524 Closed in the default model.

410. spontaneous conversion of atorvastain lactone ether glucuronide (G3) to atorvastatin-lactone in hepatocytes
   H2O + atorvastatin-lactone-ether-glucuronide / G3 -> glucuronate + atorvastatin-lactone  (endoplasmic reticulum)
   Evidence: PMID 17470524 Closed in the default model.

411. glucuronidation of atorvastatin to atorvastatin ether glucuronide (G1) in hepatocytes, EC 2.4.1.17
   2 UDP-glucuronate + atorvastatin-acid -> 2 H+ + 2 UDP + atorvastatin-ether-glucuronide -G1  (endoplasmic reticulum)
   Genes: UGT1A9 or UGT1A3 or UGT1A4
   Evidence: PMID 17470524 Closed in the default model.

412. spontaneous conversion of atorvastatin ether glucuronide (G1) to atorvastatin-acid
   2 H2O + atorvastatin-ether-glucuronide -G1 -> 2 glucuronate + atorvastatin-acid  (endoplasmic reticulum)
   Evidence: PMID 17470524 Closed in the default model.

413. passive diffusion of atorvastatin lactone into hepatocytes
   atorvastatin-lactone [extracellular] <-> atorvastatin-lactone [cytosol]
   Evidence: PMID 21710988, 14531725

414. efflux of atorvastatin lactone by P-gp from the enterocytes into lumen, EC 3.6.3.44
   ATP [cytosol] + H2O [cytosol] + atorvastatin-lactone [cytosol] -> ADP [cytosol] + H+ [cytosol] + Pi [cytosol] + atorvastatin-lactone [extracellular]
   Genes: ABCB1
   Evidence: PMID 15616150

415. uptake of atorvastatin-lactone into hepatocytes
   HCO3- [cytosol] + atorvastatin-lactone [extracellular] -> HCO3- [extracellular] + atorvastatin-lactone [cytosol]
   Genes: SLCO1B1 or SLCO2B1 Closed in the default model.

416. ATVLACitr
   atorvastatin-lactone [cytosol] -> atorvastatin-lactone [endoplasmic reticulum] Closed in the default model.

417. passive diffusion of atorvastatin into enterocytes
   atorvastatin-acid [extracellular] -> atorvastatin-acid [cytosol]
   Evidence: PMID 21710988, 14531725 Closed in the default model.

418. excretion of carboxy-gliclazide into bile
   ATP [cytosol] + H2O [cytosol] + carboxy-gliclazide [cytosol] -> ADP [cytosol] + H+ [cytosol] + Pi [cytosol] + carboxy-gliclazide [extracellular]
   Evidence: PMID 1794262 Closed in the default model.

419. oxidation of methyl-hydroxy-gliclazide to carboxy-gliclazide in hepatocytes
   O2 + Methyl-hydroxy-gliclazide -> H+ + H2O + carboxy-gliclazide  (endoplasmic reticulum)
   Evidence: PMID 18204476, 1794262, 17517049, 8825191, 3984386 Closed in the default model.

420. CRGLZitr
   carboxy-gliclazide [endoplasmic reticulum] -> carboxy-gliclazide [cytosol] Closed in the default model.

421. excretion of carboxy-gliclazide into hepatic vein
   carboxy-gliclazide [cytosol] -> carboxy-gliclazide [extracellular]
   Evidence: PMID 8825191 Closed in the default model.

422. hydroxylation of cerivastatin-M1 to M24 in hepatocytes, EC 1.14.14.1, 1.14.13.-
   H+ + NADPH + O2 + cerivastatin-M1 -> H2O + NADP+ + cerivastatin-M24  (endoplasmic reticulum)
   Genes: CYP2C8 or CYP3A4
   Evidence: PMID 10976657, 12433802, 9172950, 10976657, 20739906, 9804052, 11129127 Closed in the default model.

Subsystem: Drug metabolism